BC01_69 (blhansen/GEM_method_review): Exchange/demand reaction
Organism: an organism or community that the file does not name
76 reactions.
The model file names no subsystems; reactions are grouped by the subsystem or pathway that their identifiers have in BiGG, VMH, KEGG or MetaCyc, so a group may be only a fragment of its pathway.

Boundary reactions, extracellular space, both ways: gamma-aminobutyric acid; L-arabinitol; acetate; acetoacetate; acetaldehyde; Acetone; adenine; 2-oxoglutarate(2-); L-alanine; L-arabinose; L-argininium(1+); L-asparagine; L-aspartate(1-); choline; citrate(3-); carbon dioxide; (R)-carnitine; L-cysteine; cytidine; 2-deoxy-D-ribose; ethanol; iron(2+); formate; D-fructose; D-galactose; D-glucosamine; L-glutamine; L-glutamate(1-); glycine; glycerol; glycogen, structure 2 (glycogenin-1,6-{7[1,4-Glc], 4[1,4-Glc]}); glycogen, structure 4 (glycogenin-1,6-{2[1,4-Glc], [1,4-Glc]}); glutathionate(1-); proton; water; hydrogen peroxide; hyaluronic acid; hydrogencarbonate; palmitate; inosine; (S)-lactate; linoleate; alpha-linolenate; gamma-linolenate; maltose; D-mannose; methanol; L-methionine; ammonium; dioxygen; stearate; oleate; oxalate(2-); ferroheme b; hydrogenphosphate; L-proline; pyruvate; D-ribose; riboflavin; L-serine; sulfate; starch, structure 1 (1,6-{7[1,4-Glc], 4[1,4-Glc]}); starch, structure 2 (1,6-{2[1,4-Glc], [1,4-Glc]}); succinate(2-); thymidine; uridine; formaldehyde; spermidine(3+); hydrogensulfite; lithocholate; cyanate; D-alanyl-D-alanine; Gly-Pro; 5'-S-methyl-5'-thioadenosine; (S)-malate(2-); sn-glycerol 3-phosphate(2-).